AGORA 1.03 Klebsiella oxytoca KCTC 1686: Vitamin B6 metabolism
Organism: Klebsiella oxytoca KCTC 1686
14 reactions and 26 genes.

- D-Erythrose 4-phosphate + Water + Nicotinamide adenine dinucleotide ⇌ 4-Phospho-D-erythronate + 2 proton + Nicotinamide adenine dinucleotide - reduced in the cytosol. Erythrose 4-phosphate dehydrogenase (EC 1.2.1.72), encoded by 1006551.4.peg.3600 or 1006551.4.peg.3875 or 1006551.4.peg.3908.
- 4-Phospho-D-erythronate + Nicotinamide adenine dinucleotide ⇌ proton + Nicotinamide adenine dinucleotide - reduced + 2-Oxo-3-hydroxy-4-phosphobutanoate in the cytosol. Erythronate 4-phosphate (4per) dehydrogenase (EC 1.1.1.290), encoded by 1006551.4.peg.1030 or 1006551.4.peg.2833 or 1006551.4.peg.2834 or 1006551.4.peg.4205 or 1006551.4.peg.50 or 1006551.4.peg.502 or 1006551.4.peg.5339.
- L-glutamate(1-) + 2-Oxo-3-hydroxy-4-phosphobutanoate ⇌ 2-Oxoglutarate + O-Phospho-4-hydroxy-L-threonine in the cytosol. O-Phospho-4-hydroxy-L-threonine:2-oxoglutarate aminotransferase (EC 2.6.1.52), encoded by 1006551.4.peg.2151 or 1006551.4.peg.2232 or 1006551.4.peg.3504.
- Water + O-Phospho-4-hydroxy-L-threonine → 4-Hydroxy-L-threonine + hydrogenphosphate in the cytosol. 4-Hydroxy-L-threonine synthase (EC 4.2.3, 4.2.3.1), encoded by g.23273.CDS.2065.
- 1-deoxy-D-xylulose 5-phosphate + Nicotinamide adenine dinucleotide + O-Phospho-4-hydroxy-L-threonine → carbon dioxide + 2 Water + proton + Nicotinamide adenine dinucleotide - reduced + Pyridoxine 5-phosphate + hydrogenphosphate in the cytosol. Pyridoxine 5-phosphate synthase, encoded by 1006551.4.peg.5531.
- O2 + Pyridoxine 5-phosphate → Hydrogen peroxide + Pyridoxal 5-phosphate in the cytosol. Pyridoxine 5-Phosphate Oxidase, encoded by g.23273.CDS.4699.
- Nicotinamide adenine dinucleotide + Pyridoxine 5-phosphate → proton + Nicotinamide adenine dinucleotide - reduced + Pyridoxal 5-phosphate in the cytosol. pyridoxine 5-phosphate oxidase (anaerboic, encoded by 1006551.4.peg.4415.
- Nicotinamide adenine dinucleotide + O-Phospho-4-hydroxy-L-threonine ⇌ 2-Amino-3-oxo-4-phosphonooxybutyrate + proton + Nicotinamide adenine dinucleotide - reduced in the cytosol. NAD-dependent threonine 4-phosphate dehydrogenase, encoded by (g.23273.CDS.2452 or g.23273.CDS.2938 or g.23273.CDS.3205) or (g.23273.CDS.2938 or g.23273.CDS.3205 or g.23273.CDS.2452).
- 2-Amino-3-oxo-4-phosphonooxybutyrate + proton → 3-Amino-2-oxopropyl phosphate + carbon dioxide in the cytosol. 4-hydroxythreonine-4-phosphate dehydrogenase, encoded by g.23273.CDS.3205 or g.23273.CDS.2938 or g.23273.CDS.2452.
- 3-Amino-2-oxopropyl phosphate + 1-deoxy-D-xylulose 5-phosphate → 2 Water + proton + Pyridoxine 5-phosphate + hydrogenphosphate in the cytosol. pyridoxine 5-phosphate synthase, encoded by g.23273.CDS.5434.
- ATP + Pyridoxamine → ADP + proton + Pyridoxamine 5-phosphate in the cytosol. Pyridoxamine Kinase (EC 2.7.1.35), encoded by (g.23273.CDS.5133 or g.23273.CDS.4002) or g.23273.CDS.2293.
- Water + O2 + Pyridoxamine 5-phosphate → Hydrogen peroxide + Ammonium + Pyridoxal 5-phosphate in the cytosol. Pyridoxamine 5-Phosphate Oxidase, encoded by 1006551.4.peg.4415.
- ATP + Pyridoxal → ADP + proton + Pyridoxal 5-phosphate in the cytosol. Pyridoxal Kinase (EC 2.7.1.35), encoded by 1006551.4.peg.4413 or 1006551.4.peg.5395.
- ATP + Pyridoxine → ADP + proton + Pyridoxine 5-phosphate in the cytosol. Pyridoxine Kinase (EC 2.7.1.35), encoded by (g.23273.CDS.4002 or g.23273.CDS.5133) or g.23273.CDS.2293.

Genes: g.23273.CDS.2065, g.23273.CDS.3205, g.23273.CDS.2938, g.23273.CDS.2452, 1006551.4.peg.3600, 1006551.4.peg.3875, 1006551.4.peg.3908, 1006551.4.peg.2151, 1006551.4.peg.2232, 1006551.4.peg.3504, g.23273.CDS.4699, 1006551.4.peg.4415, 1006551.4.peg.5531, g.23273.CDS.5434, 1006551.4.peg.1030, 1006551.4.peg.2833, 1006551.4.peg.2834, 1006551.4.peg.4205, 1006551.4.peg.50, 1006551.4.peg.502, 1006551.4.peg.5339, g.23273.CDS.5133, g.23273.CDS.4002, g.23273.CDS.2293, 1006551.4.peg.4413, 1006551.4.peg.5395